# O-Antigen nucleotide sugar biosynthesis - Klebsiella pneumoniae subsp. pneumoniae KPNIH10
KEGG pathway kpc00541
Organism: Klebsiella pneumoniae subsp. pneumoniae KPNIH10 (Prokaryotes > Bacteria > Enterobacteria > Klebsiella)
Genes are placed on KEGG's reference pathway by orthology. The organism may not use every step.
Class: Metabolism > Glycan biosynthesis and metabolism

The O-antigen is a repetitive glycan polymer with a repeat unit of two to six sugar residues, and comprises the outermost and immunogenic domain of the lipopolysaccharide (map00540). Most of the sugar residues are derived from nucleotide sugars and the genes for their biosynthesis seem to be well conserved among Gram-negative bacterial species. They include UDP-sugars synthesized from Glc-1P via UDP-Glc or from GlcNAc-1P via UDP-GlcNAc, GDP-sugars synthesized from Fru-6P via GDP-Man, and dTDP-sugars and CDP-sugars synthesized from Glc-1P via dTDP-Glc and CDP-Glc, respectively. CMP-sugars are also synthesized from UDP-GlcNAc. The O-antigen nucleotide sugar biosynthesis genes often form gene clusters with glycosyltransferase genes and other processing genes such as for translocation and polymerization.

[Und-P-alpha-L-Ara4N biosynthesis, UDP-Glc => UDP-L-Ara4FN => Und-P-alpha-L-Ara4N (module M00761, complete in this genome)]
(1) UDP-glucose => UDP-glucuronate. UDP-glucose + H2O + 2 NAD+ <=> UDP-glucuronate + 2 NADH + 2 H+ (R00286, EC 1.1.1.22). Catalysed by UDPglucose 6-dehydrogenase: KPNIH10_17390.
(2) UDP-glucuronate => UDP-L-Ara4O. UDP-glucuronate + NAD+ <=> UDP-L-Ara4O + CO2 + NADH + H+ (R07658, EC 1.1.1.305). Catalysed by UDP-4-amino-4-deoxy-L-arabinose formyltransferase / UDP-glucuronic acid dehydrogenase (UDP-4-keto-hexauronic acid decarboxylating): KPNIH10_24885.
(3) UDP-L-Ara4O => UDP-L-Ara4N. UDP-L-Ara4O + L-Glutamate <=> UDP-L-Ara4N + 2-Oxoglutarate (R07659, EC 2.6.1.87). Catalysed by UDP-4-amino-4-deoxy-L-arabinose-oxoglutarate aminotransferase: KPNIH10_24895.
(4) UDP-L-Ara4N => UDP-L-Ara4FN. 10-Formyltetrahydrofolate + UDP-L-Ara4N <=> Tetrahydrofolate + UDP-L-Ara4FN (R07660, EC 2.1.2.13). Catalysed by UDP-4-amino-4-deoxy-L-arabinose formyltransferase / UDP-glucuronic acid dehydrogenase (UDP-4-keto-hexauronic acid decarboxylating): KPNIH10_24885.
(5) UDP-L-Ara4FN => Undecaprenyl phosphate alpha-L-Ara4FN. UDP-L-Ara4FN + di-trans,poly-cis-Undecaprenyl phosphate <=> Undecaprenyl phosphate alpha-L-Ara4FN + UDP (R07661, EC 2.4.2.53). Catalysed by undecaprenyl-phosphate 4-deoxy-4-formamido-L-arabinose transferase: KPNIH10_24890.
(6) Undecaprenyl phosphate alpha-L-Ara4FN => Undecaprenyl phosphate alpha-L-Ara4N. Undecaprenyl phosphate alpha-L-Ara4FN + H2O <=> Undecaprenyl phosphate alpha-L-Ara4N + Formate (R07662, EC 3.5.1.-). Catalysed by undecaprenyl phosphate-alpha-L-ara4FN deformylase: KPNIH10_24880.

[ADP-LDmanHep biosynthesis, sedoheptulose-7P => ADP-LDmanHep (module M00064, complete in this genome)]
(1) Sedoheptulose 7-phosphate <=> D-glycero-beta-D-manno-Heptose 7-phosphate (R05645, EC 5.3.1.28). Catalysed by D-sedoheptulose 7-phosphate isomerase: gmhA (KPNIH10_04835).
(2) D-glycero-beta-D-manno-Heptose 7-phosphate => D-glycero-beta-D-manno-Heptose 1,7-bisphosphate. ATP + D-glycero-beta-D-manno-Heptose 7-phosphate <=> ADP + D-glycero-beta-D-manno-Heptose 1,7-bisphosphate (R05646, EC 2.7.1.167). Catalysed by D-beta-D-heptose 7-phosphate kinase / D-beta-D-heptose 1-phosphate adenosyltransferase: KPNIH10_22835.
(3) D-glycero-beta-D-manno-Heptose 1,7-bisphosphate => D-glycero-beta-D-manno-Heptose 1-phosphate. D-glycero-beta-D-manno-Heptose 1,7-bisphosphate + H2O <=> D-glycero-beta-D-manno-Heptose 1-phosphate + Orthophosphate (R05647, EC 3.1.3.82). Catalysed by D-glycero-D-manno-heptose 1,7-bisphosphate phosphatase: KPNIH10_04720.
(4) D-glycero-beta-D-manno-Heptose 1-phosphate => ADP-D-glycero-beta-D-manno-heptose. ATP + D-glycero-beta-D-manno-Heptose 1-phosphate <=> Diphosphate + ADP-D-glycero-beta-D-manno-heptose (R05644, EC 2.7.7.70). Catalysed by D-beta-D-heptose 7-phosphate kinase / D-beta-D-heptose 1-phosphate adenosyltransferase: KPNIH10_22835.
(5) ADP-D-glycero-beta-D-manno-heptose <=> ADP-L-glycero-beta-D-manno-heptose (R05176, EC 5.1.3.20). Catalysed by ADP-L-glycero-D-manno-heptose 6-epimerase: rfaD (KPNIH10_25495).

[CMP-KDO biosynthesis, ribulose-5P => CMP-KDO (module M00063, complete in this genome)]
(1) D-Ribulose 5-phosphate <=> D-Arabinose 5-phosphate. D-Arabinose 5-phosphate <=> D-Ribulose 5-phosphate (R01530, EC 5.3.1.13). Catalysed by arabinose-5-phosphate isomerase: KPNIH10_23620.
(2) D-Arabinose 5-phosphate => 3-Deoxy-D-manno-octulosonate 8-phosphate. 3-Deoxy-D-manno-octulosonate 8-phosphate + Orthophosphate <=> Phosphoenolpyruvate + D-Arabinose 5-phosphate + H2O (R03254, EC 2.5.1.55). Catalysed by 2-dehydro-3-deoxyphosphooctonate aldolase (KDO 8-P synthase): KPNIH10_15885.
(3) 3-Deoxy-D-manno-octulosonate 8-phosphate => 3-Deoxy-D-manno-octulosonate. 3-Deoxy-D-manno-octulosonate 8-phosphate + H2O <=> 3-Deoxy-D-manno-octulosonate + Orthophosphate (R03350, EC 3.1.3.45). Catalysed by 3-deoxy-D-manno-octulosonate 8-phosphate phosphatase (KDO 8-P phosphatase): KPNIH10_23625.
(4) 3-Deoxy-D-manno-octulosonate => CMP-3-deoxy-D-manno-octulosonate. CTP + 3-Deoxy-D-manno-octulosonate <=> Diphosphate + CMP-3-deoxy-D-manno-octulosonate (R03351, EC 2.7.7.38). Catalysed by 3-deoxy-manno-octulosonate cytidylyltransferase (CMP-KDO synthetase): KPNIH10_09160.

[dTDP-L-Rha biosynthesis, Glc-1P => dTDP-L-Rha (module M00793, complete in this genome)]
(1) D-Glucose 1-phosphate => dTDP-glucose. dTTP + D-Glucose 1-phosphate <=> Diphosphate + dTDP-glucose (R02328, EC 2.7.7.24). Catalysed by glucose-1-phosphate thymidylyltransferase: KPNIH10_00725, KPNIH10_17405.
(2) dTDP-glucose => dTDP-4-oxo-6-deoxy-D-glucose. dTDP-glucose <=> dTDP-4-oxo-6-deoxy-D-glucose + H2O (R06513, EC 4.2.1.46). Catalysed by dTDP-glucose 4,6-dehydratase: KPNIH10_00720, KPNIH10_17410.
(3) dTDP-4-oxo-6-deoxy-D-glucose <=> dTDP-4-dehydro-beta-L-rhamnose (R06514, EC 5.1.3.13). Catalysed by dTDP-4-dehydrorhamnose 3,5-epimerase: KPNIH10_17395.
(4) dTDP-4-dehydro-beta-L-rhamnose => dTDP-L-rhamnose. dTDP-L-rhamnose + NADP+ <=> dTDP-4-dehydro-beta-L-rhamnose + NADPH + H+ (R02777, EC 1.1.1.133). Catalysed by dTDP-4-dehydrorhamnose reductase: KPNIH10_17400.

[dTDP-D-Fuc4NAc biosynthesis, Glc-1P => dTDP-D-Fuc4NAc (module M01025, complete in this genome)]
(1) D-Glucose 1-phosphate => dTDP-glucose. Reaction R02328 (KPNIH10_00725, KPNIH10_17405), as in step 1 of module M00793.
(2) dTDP-glucose => dTDP-4-oxo-6-deoxy-D-glucose. Reaction R06513 (KPNIH10_00720, KPNIH10_17410), as in step 2 of module M00793.
(3) dTDP-4-oxo-6-deoxy-D-glucose => dTDP-4-amino-4,6-dideoxy-D-galactose. dTDP-4-amino-4,6-dideoxy-D-galactose + 2-Oxoglutarate <=> dTDP-4-oxo-6-deoxy-D-glucose + L-Glutamate (R04438, EC 2.6.1.59). Catalysed by dTDP-4-amino-4,6-dideoxygalactose transaminase: KPNIH10_00735.
(4) dTDP-4-amino-4,6-dideoxy-D-galactose => dTDP-4-acetamido-4,6-dideoxy-alpha-D-galactose. Acetyl-CoA + dTDP-4-amino-4,6-dideoxy-D-galactose <=> CoA + dTDP-4-acetamido-4,6-dideoxy-alpha-D-galactose (R10142, EC 2.3.1.210). Catalysed by dTDP-4-amino-4,6-dideoxy-D-galactose acyltransferase: KPNIH10_00730.

[UDP-ManNAcA biosynthesis, UDP-GlcNAc => UDP-ManNAcA (module M01014, complete in this genome)]
(1) UDP-N-acetyl-alpha-D-glucosamine <=> UDP-N-acetyl-D-mannosamine (R00420, EC 5.1.3.14). Catalysed by UDP-N-acetylglucosamine 2-epimerase (non-hydrolysing): KPNIH10_00710.
(2) UDP-N-acetyl-D-mannosamine => UDP-N-acetyl-D-mannosaminouronate. UDP-N-acetyl-D-mannosamine + 2 NAD+ + H2O <=> UDP-N-acetyl-D-mannosaminouronate + 2 NADH + 2 H+ (R03317, EC 1.1.1.336). Catalysed by UDP-N-acetyl-D-mannosaminuronic acid dehydrogenase: wecC (KPNIH10_00715).

[GDP-DDmanHep biosynthesis, sedoheptulose-7P => GDP-DDmanHep (module M01028, partly present)]
(1) Sedoheptulose 7-phosphate <=> D-glycero-alpha-D-manno-Heptose 7-phosphate (R09769, EC 5.3.1.28). Catalysed by D-sedoheptulose 7-phosphate isomerase: gmhA.
(2) D-glycero-alpha-D-manno-Heptose 7-phosphate => D-glycero-alpha-D-manno-Heptose 1,7-bisphosphate. Reaction R09770. No gene is listed for this step.
(3) D-glycero-alpha-D-manno-Heptose 1,7-bisphosphate => D-glycero-alpha-D-manno-Heptose 1-phosphate. D-glycero-alpha-D-manno-Heptose 1,7-bisphosphate + H2O <=> D-glycero-alpha-D-manno-Heptose 1-phosphate + Orthophosphate (R09771, EC 3.1.3.83). Catalysed by D-glycero-D-manno-heptose 1,7-bisphosphate phosphatase: KPNIH10_04720.
(4) D-glycero-alpha-D-manno-Heptose 1-phosphate => GDP-D-glycero-alpha-D-manno-heptose. Reaction R09772. No gene is listed for this step.

[Further reactions]
  D-Glucose 1-phosphate <=> UDP-glucose. UTP + D-Glucose 1-phosphate <=> Diphosphate + UDP-glucose (R00289, EC 2.7.7.9). Catalysed by UTP--glucose-1-phosphate uridylyltransferase: KPNIH10_15745, KPNIH10_17455.
  N-Acetyl-alpha-D-glucosamine 1-phosphate => UDP-N-acetyl-alpha-D-glucosamine. UTP + N-Acetyl-alpha-D-glucosamine 1-phosphate <=> Diphosphate + UDP-N-acetyl-alpha-D-glucosamine (R00416, EC 2.7.7.23). Catalysed by bifunctional UDP-N-acetylglucosamine pyrophosphorylase / glucosamine-1-phosphate N-acetyltransferase: glmU (KPNIH10_26325).

[Compounds on the reference map, across all species]
UDP-glucose; UDP-N-acetyl-alpha-D-glucosamine; UDP-alpha-D-galactose; D-Fructose 6-phosphate; GDP-mannose; D-Glucose 1-phosphate; CMP-N-acetylneuraminate; UDP-glucuronate; UDP-N-acetyl-D-galactosamine; N-Acetylneuraminate; D-Mannose 6-phosphate; GDP-L-fucose; CDP-glucose; UDP-D-galacturonate; D-Mannose 1-phosphate; N-Acetyl-D-mannosamine; dTDP-4-dehydro-beta-L-rhamnose; dTDP-glucose; UDP-N-acetyl-D-mannosamine; CDP-4-dehydro-6-deoxy-D-glucose; GDP-4-dehydro-6-deoxy-D-mannose; CDP-abequose; UDP-L-iduronate; GDP-6-deoxy-D-talose; GDP-6-deoxy-D-mannose; dTDP-6-deoxy-beta-L-talose; dTDP-L-rhamnose; CDP-3,6-dideoxy-D-glucose; CDP-3,6-dideoxy-D-mannose; UDP-alpha-D-galactofuranose; dTDP-4-amino-4,6-dideoxy-D-glucose; CDP-4-dehydro-3,6-dideoxy-D-glucose; dTDP-4-amino-4,6-dideoxy-D-galactose; N-Acetyl-alpha-D-glucosamine 1-phosphate; UDP-N-acetyl-2-amino-2-deoxy-D-glucuronate; UDP-2-acetamido-4-dehydro-2,6-dideoxyglucose; UDP-2-acetamido-4-amino-2,4,6-trideoxy-alpha-D-glucose; dTDP-4-acetamido-4,6-dideoxy-D-glucose; UDP-N-acetyl-D-mannosaminouronate; dTDP-D-fucose; dTDP-4-oxo-6-deoxy-D-glucose; dTDP-3-oxo-6-deoxy-D-glucose; dTDP-3-amino-3,6-dideoxy-D-glucose; UDP-N-acetyl-D-galactosaminuronic acid; CDP-4-dehydro-3,6-dideoxy-D-glucose epimer; CDP-ascarylose; UDP-2,3-diacetamido-2,3-dideoxy-alpha-D-glucuronate; UDP-2,3-diacetamido-2,3-dideoxy-alpha-D-mannuronate; UDP-2-acetamido-2,6-dideoxy-beta-L-arabino-hexos-4-ulose; dTDP-3-amino-3,6-dideoxy-alpha-D-galactopyranose; dTDP-3-dehydro-6-deoxy-alpha-D-galactopyranose; UDP-4-amino-4,6-dideoxy-N-acetyl-beta-L-altrosamine; UDP-2,4-bis(acetamido)-2,4,6-trideoxy-beta-L-altropyranose; 2,4-Bis(acetamido)-2,4,6-trideoxy-beta-L-altropyranose; Pseudaminic acid; CMP-pseudaminic acid; dTDP-3-acetamido-3,6-dideoxy-alpha-D-galactopyranose; UDP-2-acetamido-3-amino-2,3-dideoxy-alpha-D-glucuronate; UDP-2-acetamido-2-deoxy-alpha-D-ribo-hex-3-uluronate; dTDP-4-acetamido-4,6-dideoxy-alpha-D-galactose; GDP-4-dehydro-3,6-dideoxy-alpha-D-mannose; GDP-beta-L-colitose; GDP-4-amino-4,6-dideoxy-alpha-D-mannose; GDP-4-acetamido-4,6-dideoxy-alpha-D-mannose; dTDP-alpha-D-fucofuranose; UDP-2-acetamido-2,6-dideoxy-beta-L-talose; UDP-2-acetamido-2,6-dideoxy-beta-L-lyxo-4-hexulose; UDP-N-acetyl-beta-L-fucosamine; UDP-2-acetamido-2-deoxy-alpha-D-galacturonamide; UDP-2,3-dideoxy-2-acetamido-3-acetamidino-alpha-D-mannuronic acid; UDP-2-acetamido-4-(D-alanylamino)-2,4,6-trideoxy-alpha-D-glucopyranose; UDP-2-acetamido-4-(D-alanylamino)-2,4,6-trideoxy-alpha-D-mannopyranose; 2-Acetamido-4-(D-alanylamino)-2,4,6-trideoxy-D-mannopyranose; 5-N-Acetyl-7-N-(D-alanyl)-legionaminic acid; CMP-5-N-acetyl-7-N-(D-alanyl)-legionaminic acid; UDP-2,4-diacetamido-2,4,6-trideoxy-beta-L-idose; UDP-2,4-diacetamido-2,4,6-trideoxy-beta-L-gulose; 2,4-Diacetamido-2,4,6-trideoxy-beta-L-gulose; 5,7-Diacetamido-3,5,7,9-tetradeoxy-L-glycero-D-galacto-non-2-ulosonic acid; CMP-5,7-diacetamido-3,5,7,9-tetradeoxy-L-glycero-D-galacto-non-2-ulosonic acid; dTDP-3-acetamido-3,6-dideoxy-alpha-D-glucose; UDP-2-acetamido-2,6-dideoxy-beta-L-mannose; UDP-2-acetamido-2,6-dideoxy-beta-L-glucose; UDP-2-acetamido-2,6-dideoxy-alpha-D-galactose; UDP-2-acetamido-2,6-dideoxy-alpha-D-glucose; UDP-2,6-dideoxy-2-acetamidino-beta-L-galactose; UDP-4-amino-4,6-dideoxy-N-acetyl-beta-L-idosamine; GDP-N-formyl-alpha-D-perosamine; UDP-2-acetamido-4-amino-2,4,6-trideoxy-D-galactose; UDP-2-acetamido-2-deoxy-L-altruronic acid

[Modules complete in this genome]
  CMP-KDO biosynthesis, ribulose-5P => CMP-KDO (M00063)
  ADP-LDmanHep biosynthesis, sedoheptulose-7P => ADP-LDmanHep (M00064)
  Und-P-alpha-L-Ara4N biosynthesis, UDP-Glc => UDP-L-Ara4FN => Und-P-alpha-L-Ara4N (M00761)
  dTDP-L-Rha biosynthesis, Glc-1P => dTDP-L-Rha (M00793)
  UDP-ManNAcA biosynthesis, UDP-GlcNAc => UDP-ManNAcA (M01014)
  dTDP-D-Fuc4NAc biosynthesis, Glc-1P => dTDP-D-Fuc4NAc (M01025)

[Related pathways]
  Amino sugar and nucleotide sugar metabolism
